One subsystem of 638 (emmaatlls/git_repository_emma), a genome-scale metabolic model of an organism or community that the file does not name: 3 reactions and 4 genes.
The model file names no subsystems; reactions are grouped by the subsystem or pathway that their identifiers have in BiGG, VMH, KEGG or MetaCyc, so a group may be only a fragment of its pathway.

- Butanoyl-CoA ⇌ Isobutyryl-CoA in the cytosol. Isobutyryl-CoA mutase (EC 5.4.99.13), no gene assigned. Rhea 13141, 13142; KEGG R01181; MetaNetX MNXR100777.
- Myo-Inositol + NAD+ → 2-Inosose + H+ + NADH in the cytosol. Inositol 2-dehydrogenase (EC 1.1.1.18), encoded by PIEJJB_02728 or PIEJJB_02821. Rhea 16949, 16950; KEGG R01183; MetaNetX MNXR100842.
- Acetoacetate + Succinyl-CoA ⇌ Acetoacetyl-CoA + Succinate in the cytosol. 3-oxoacid CoA-transferase (Succinyl-CoA: acetoacetate) (EC 2.8.3.5), encoded by PIEJJB_00105 or (PIEJJB_00104 and PIEJJB_00105). Rhea 25480, 25481; KEGG R00410; MetaNetX MNXR102148.

Genes: PIEJJB_02728, PIEJJB_02821, PIEJJB_00105, PIEJJB_00104

Subsystem: Central Metabolism